# Cardiolipin Biosynthesis CL(8:0/i-12:0/13:0/24:0) (PW379605)

Organism: Homo sapiens
Category: Metabolic

## Summary
Cardiolipin (CL) is an important component of the inner mitochondrial membrane where it constitutes about 20% of the total lipid composition. It is essential for the optimal function of numerous enzymes that are involved in mitochondrial energy metabolism (Wikipedia). Cardiolipin biosynthesis occurs mainly in the mitochondria, but there also exists an alternative synthesis route for CDP-diacylglycerol that takes place in the endoplasmic reticulum. This second route may supplement this pathway. All membrane-localized enzymes are coloured dark green in the image. First, dihydroxyacetone phosphate (or glycerone phosphate) from glycolysis is used by the cytosolic enzyme glycerol-3-phosphate dehydrogenase [NAD(+)] to synthesize sn-glycerol 3-phosphate. Second, the mitochondrial outer membrane enzyme glycerol-3-phosphate acyltransferase esterifies an acyl-group to the sn-1 position of sn-glycerol 3-phosphate to form 1-acyl-sn-glycerol 3-phosphate (lysophosphatidic acid or LPA). Third, the enzyme 1-acyl-sn-glycerol-3-phosphate acyltransferase converts LPA into phosphatidic acid (PA or 1,2-diacyl-sn-glycerol 3-phosphate) by esterifying an acyl-group to the sn-2 position of the glycerol backbone. PA is then transferred to the inner mitochondrial membrane to continue cardiolipin synthesis. Fourth, magnesium-dependent phosphatidate cytidylyltransferase catalyzes the conversion of PA into CDP-diacylglycerol. Fifth, CDP-diacylglycerol--glycerol-3-phosphate 3-phosphatidyltransferase synthesizes phosphatidylglycerophosphate (PGP). Sixth, phosphatidylglycerophosphatase and protein-tyrosine phosphatase dephosphorylates PGP to form phosphatidylglycerol (PG). Last, cardiolipin synthase catalyzes the synthesis of cardiolipin by transferring a phosphatidyl group from a second CDP-diacylglycerol to PG. It requires a divalent metal cation cofactor.

## Reactions among these elements
1. Dihydroxyacetone phosphate + NADH => Glycerol 3-phosphate + NAD; enzyme: Glycerol-3-phosphate dehydrogenase [NAD(+)], cytoplasmic (GPD1)
2. Octanoyl-CoA + Glycerol 3-phosphate => Coenzyme A + LysoPA(8:0/0:0); enzyme: Glycerol-3-phosphate acyltransferase (GPAM)
3. LysoPA(8:0/0:0) + Isododecanoyl-CoA => Coenzyme A + PA(8:0/i-12:0); enzyme: 1-Acyl-sn-glycerol-3-phosphate acyltransferase epsilon

## Proteins
Glycerol-3-phosphate dehydrogenase [NAD(+)], cytoplasmic (GPD1, P21695); 1-Acyl-sn-glycerol-3-phosphate acyltransferase epsilon (AGPAT5, Q9NUQ2); Phosphatidate cytidylyltransferase 2 (CDS2, O95674); CDP-diacylglycerol--glycerol-3-phosphate 3-phosphatidyltransferase, mitochondrial (PGS1, Q32NB8); Phosphatidylglycerophosphatase and protein-tyrosine phosphatase 1 (PTPMT1, Q8WUK0); Cardiolipin synthase (CRLS1, Q9UJA2); Glycerol-3-phosphate acyltransferase

## Genes in the diagram
GPAM

## Metabolites
Coenzyme A; Cytidine monophosphate; Cytidine triphosphate; Dihydroxyacetone phosphate; Glycerol 3-phosphate; Hydrogen Ion; Isododecanoyl-CoA; LysoPA(8:0/0:0); NAD; NADH; Octanoyl-CoA; PA(8:0/i-12:0); PG(16:0/16:0); Phosphate; Pyrophosphate; Water

## References
PMID 16678169, PMID 21173190, PMID 22409430, PMID 16460752